One subsystem of 1367477.3 (emmamglass/ProbioticsAndWomensHealth), a genome-scale metabolic model of Bacillus infantis NRRL B-14911: 7 reactions and 8 genes.
The model file names no subsystems; reactions are grouped by the subsystem or pathway that their identifiers have in BiGG, VMH, KEGG or MetaCyc, so a group may be only a fragment of its pathway.
Gene identifiers with a prefix, such as bbt:BBta_6889, appear to be sequence matches in KEGG and can belong to other species.

1. 4-Glutathionyl Cyclophosphamide Hydrolase, EC 2.5.1.18
   Aldophosphamide + GSH <-> 4-Glutathionyl cyclophosphamide + H2O  (cytosol)
   Genes: bbt:BBta_6889 or sar:SAR0971

2. 2-phenyl-1,3-propanediol monocarbamate:NAD+ oxidoreductase, EC 1.1.1.1
   2-Phenyl-1,3-propanediol monocarbamate + NAD <-> 3-Carbamoyl-2-phenylpropionaldehyde + NADH + H+  (cytosol)
   Genes: rpc:RPC_2974 or bif:N288_03165 or bif:N288_24615 or bxe:Bxe_B2518 or btk:BT9727_0165

3. 4-hydroxy-5-phenyltetrahydro-1,3-oxazin-2-one:NAD+ oxidoreductase, EC 1.1.1.1
   4-Hydroxy-5-phenyltetrahydro-1,3-oxazin-2-one + NAD -> 5-Phenyl-1,3-oxazinane-2,4-dione + NADH + H+  (cytosol)
   Genes: rpc:RPC_2974 or bif:N288_03165 or bif:N288_24615 or bxe:Bxe_B2518 or btk:BT9727_0165

4. alcophosphamide:NAD+ oxidoreductase, EC 1.1.1.1
   NADH + H+ + Aldophosphamide <-> Alcophosphamide + NAD  (cytosol)
   Genes: rpc:RPC_2974 or bif:N288_03165 or bif:N288_24615 or bxe:Bxe_B2518 or btk:BT9727_0165

5. Demethylcitalopram:Oxygen Oxidoreductase(Deaminating)(Flavin-Containing), EC 1.4.3.4
   Demethylcitalopram + H2O + O2 -> Methanamine + Citalopram aldehyde + H2O2  (cytosol)
   Genes: bif:N288_11915

6. Citalopram:oxygen oxidoreductase(deaminating)(flavin-containing), EC 1.4.3.4
   Citalopram + H2O + O2 <-> H2O2 + (CH3)2NH + Citalopram aldehyde  (cytosol)
   Genes: bif:N288_11915

7. Didemethylcitalopram:Oxygen Oxidoreductase(Deaminating)(Flavin-Containing), EC 1.4.3.4
   Didemethylcitalopram + H2O + O2 -> NH3 + H2O2 + Citalopram aldehyde  (cytosol)
   Genes: bif:N288_11915

Subsystem: Drug metabolism - cytochrome P450